# Phosphatidylcholine Biosynthesis PC(16:0/16:0) (SMP0080514, PW081530)

Organism: Bos taurus
Category: Metabolite Pathway / Metabolic
Propagated by homology from SMP0014306

## Description
Phosphatidylcholines (PC) are a class of phospholipids that incorporate a phosphocholine headgroup into a diacylglycerol backbone. They are the most abundant phospholipid in eukaryotic cell membranes and has both structural and signalling roles. In eukaryotes, there exist two phosphatidylcholine biosynthesis pathways: the Kennedy pathway and the methylation pathway. The Kennedy pathway begins with the direct phosphorylation of free choline into phosphocholine followed by conversion into CDP-choline and subsequently phosphatidylcholine. It is the major synthesis route in animals. The methylation pathway involves the 3 successive methylations of phosphatidylethanolamine to form phosphatidylcholine. The first reaction of the Kennedy pathway involves the cytosol-localized enzyme choline/ethanolamine kinase catalyzing the conversion of choline into phosphocholine. Second, choline-phosphate cytidylyltransferase, localized to the endoplasmic reticulum membrane, catalyzes the conversion of phosphocholine to CDP-choline. Last, choline/ethanolaminephosphotransferase catalyzes phosphatidylcholine biosynthesis from CDP-choline. It requires either magnesium or manganese ions as cofactors. A parallel Kennedy pathway forms phosphatidylethanolamine from ethanolamine - the only difference being a different enzyme, ethanolamine-phosphate cytidylyltransferase, catalyzing the second step. Phosphatidylethanolamine is also synthesized from phosphatidylserine in the mitochondrial membrane by phosphatidylserine decarboxylase. Phosphatidylethanolamine funnels into the methylation pathway in which phosphatidylethanolamine N-methyltransferase (PEMT) then catalyzes three sequential N-methylation steps to convert phosphatidylethanolamine to phosphatidylcholine. PEMT uses S-adenosyl-L-methionine as a methyl donor.

## Proteins
Phosphatidylethanolamine N-methyltransferase (PEMT, Q7YRH6); Phosphatidylserine decarboxylase proenzyme, mitochondrial (PISD, Q58DH2); Ethanolamine-phosphate cytidylyltransferase (PCYT2, Q5EA75); Choline kinase alpha (CHKA, F1MI39); Ethanolaminephosphotransferase 1 (SELENOI, Q17QM4)

## Metabolites
Adenosine diphosphate; Adenosine triphosphate; CDP-Choline; CDP-Ethanolamine; Carbon dioxide; Choline; Cytidine monophosphate; Cytidine triphosphate; DG(16:0/16:0/0:0); Ethanolamine; Hydrogen Ion; O-Phosphoethanolamine; PC(16:0/16:0); PE(16:0/16:0); PE-NMe(16:0/16:0); PE-NMe2(16:0/16:0); PS(16:0/16:0); Phosphorylcholine; Pyrophosphate; S-Adenosylhomocysteine; S-Adenosylmethionine

## Reactions
1. PS(16:0/16:0) => PE(16:0/16:0) + Carbon dioxide; catalyst: Phosphatidylserine decarboxylase proenzyme, mitochondrial (PISD)
2. Transport: PE(16:0/16:0) [Endoplasmic Reticulum Membrane] => PE(16:0/16:0) [Mitochondrial membrane]
3. Transport: PE(16:0/16:0) [Mitochondrial Inner Membrane] => PE(16:0/16:0) [Mitochondrial membrane]
4. PE(16:0/16:0) + S-Adenosylmethionine => S-Adenosylhomocysteine + PE-NMe(16:0/16:0); catalyst: Phosphatidylethanolamine N-methyltransferase (PEMT)
5. PE-NMe(16:0/16:0) + S-Adenosylmethionine => S-Adenosylhomocysteine + PE-NMe2(16:0/16:0); catalyst: Phosphatidylethanolamine N-methyltransferase (PEMT); EC 2.1.1.71
6. PE-NMe2(16:0/16:0) + S-Adenosylmethionine => S-Adenosylhomocysteine + PC(16:0/16:0); catalyst: Phosphatidylethanolamine N-methyltransferase (PEMT); EC 2.1.1.71
7. Transport: PC(16:0/16:0) [Endoplasmic Reticulum Membrane] => PC(16:0/16:0) [Mitochondrial membrane]
8. Ethanolamine + Adenosine triphosphate => Adenosine diphosphate + Hydrogen Ion + O-Phosphoethanolamine; catalyst: Choline kinase alpha (CHKA); EC 2.7.1.82
9. Cytidine triphosphate + O-Phosphoethanolamine => CDP-Ethanolamine + Pyrophosphate; catalyst: Ethanolamine-phosphate cytidylyltransferase (PCYT2); EC 2.7.7.14
10. CDP-Ethanolamine + DG(16:0/16:0/0:0) => Cytidine monophosphate + PE(16:0/16:0); catalyst: Ethanolaminephosphotransferase 1 (SELENOI)
11. Choline + Adenosine triphosphate => Adenosine diphosphate + Phosphorylcholine; catalyst: Choline kinase alpha (CHKA)
12. Cytidine triphosphate + Phosphorylcholine => CDP-Choline + Pyrophosphate; catalyst: Ethanolamine-phosphate cytidylyltransferase (PCYT2); EC 2.7.7.15
13. CDP-Choline + DG(16:0/16:0/0:0) => Cytidine monophosphate + Hydrogen Ion + PC(16:0/16:0); catalyst: Ethanolaminephosphotransferase 1 (SELENOI)

## References
PMID 16305752, PMID 19393038, PMID 6859873